# Fatty acid metabolism - Ochrobactrum quorumnocens
KEGG pathway och01212
Organism: Ochrobactrum quorumnocens (Prokaryotes > Bacteria > Alphaproteobacteria > Ochrobactrum)
Projected from a reference pathway through KEGG orthologs, so not all of it need apply to this organism.
Class: Pathway map

## Fatty acid biosynthesis, elongation (module M00083, complete in this genome)
1. Acetyl-[acyl-carrier protein] + Malonyl-[acyl-carrier protein] => Acetoacetyl-[acp]. Acetyl-[acyl-carrier protein] + Malonyl-[acyl-carrier protein] <=> Acetoacetyl-[acp] + CO2 + Acyl-carrier protein (R04355, EC 2.3.1.179, 2.3.1.41). Catalysed by 3-oxoacyl-[acyl-carrier-protein] synthase I: CES85_2730; 3-oxoacyl-[acyl-carrier-protein] synthase II: CES85_0519, CES85_0915, CES85_0916, CES85_2999.
2. Acetoacetyl-[acp] => (3R)-3-Hydroxybutanoyl-[acyl-carrier protein]. (3R)-3-Hydroxybutanoyl-[acyl-carrier protein] + NADP+ <=> Acetoacetyl-[acp] + NADPH + H+ (R04533, EC 1.1.1.100). Catalysed by 3-oxoacyl-[acyl-carrier protein] reductase: CES85_0516, CES85_2553, CES85_3146, CES85_3737, CES85_3825, CES85_4182, CES85_4352, CES85_4421, CES85_4630, CES85_4721, CES85_5103, CES85_5105, CES85_5365.
3. (3R)-3-Hydroxybutanoyl-[acyl-carrier protein] => But-2-enoyl-[acyl-carrier protein]. (3R)-3-Hydroxybutanoyl-[acyl-carrier protein] <=> But-2-enoyl-[acyl-carrier protein] + H2O (R04428, EC 4.2.1.59). Catalysed by 3-hydroxyacyl-[acyl-carrier protein] dehydratase / trans-2-decenoyl-[acyl-carrier protein] isomerase: fabA (CES85_2731); 3-hydroxyacyl-[acyl-carrier-protein] dehydratase: fabZ (CES85_1290).
4. But-2-enoyl-[acyl-carrier protein] => Butyryl-[acp]. Butyryl-[acp] + NAD+ <=> But-2-enoyl-[acyl-carrier protein] + NADH + H+ (R04429, EC 1.3.1.9). Catalysed by enoyl-[acyl-carrier protein] reductase I: fabI2 (CES85_0471), CES85_2729. Alternatively: Butyryl-[acp] + NADP+ <=> But-2-enoyl-[acyl-carrier protein] + NADPH + H+ (R04430, EC 1.3.1.10). Catalysed by enoyl-[acyl-carrier protein] reductase I: fabI2, CES85_2729.
5. Butyryl-[acp] + Malonyl-[acyl-carrier protein] => 3-Oxohexanoyl-[acp]. Butyryl-[acp] + Malonyl-[acyl-carrier protein] <=> 3-Oxohexanoyl-[acp] + CO2 + Acyl-carrier protein (R04952, EC 2.3.1.179, 2.3.1.41). Catalysed by 3-oxoacyl-[acyl-carrier-protein] synthase I: CES85_2730; 3-oxoacyl-[acyl-carrier-protein] synthase II: CES85_0519, CES85_0915, CES85_0916, CES85_2999.
6. 3-Oxohexanoyl-[acp] => (3R)-3-Hydroxyhexanoyl-[acyl-carrier protein]. (3R)-3-Hydroxyhexanoyl-[acyl-carrier protein] + NADP+ <=> 3-Oxohexanoyl-[acp] + NADPH + H+ (R04953, EC 1.1.1.100). Catalysed by 3-oxoacyl-[acyl-carrier protein] reductase: CES85_0516, CES85_2553, CES85_3146, CES85_3737, CES85_3825, CES85_4182, CES85_4352, CES85_4421, CES85_4630, CES85_4721, CES85_5103, CES85_5105, CES85_5365.
7. (3R)-3-Hydroxyhexanoyl-[acyl-carrier protein] => trans-Hex-2-enoyl-[acp]. (3R)-3-Hydroxyhexanoyl-[acyl-carrier protein] <=> trans-Hex-2-enoyl-[acp] + H2O (R04954, EC 4.2.1.59). Catalysed by 3-hydroxyacyl-[acyl-carrier protein] dehydratase / trans-2-decenoyl-[acyl-carrier protein] isomerase: fabA; 3-hydroxyacyl-[acyl-carrier-protein] dehydratase: fabZ.
8. trans-Hex-2-enoyl-[acp] => Hexanoyl-[acp]. Hexanoyl-[acp] + NAD+ <=> trans-Hex-2-enoyl-[acp] + NADH + H+ (R04955, EC 1.3.1.9). Catalysed by enoyl-[acyl-carrier protein] reductase I: fabI2, CES85_2729. Alternatively: Hexanoyl-[acp] + NADP+ <=> trans-Hex-2-enoyl-[acp] + NADPH + H+ (R04956, EC 1.3.1.10). Catalysed by enoyl-[acyl-carrier protein] reductase I: fabI2, CES85_2729.
9. Hexanoyl-[acp] + Malonyl-[acyl-carrier protein] => 3-Oxooctanoyl-[acp]. Hexanoyl-[acp] + Malonyl-[acyl-carrier protein] <=> 3-Oxooctanoyl-[acp] + CO2 + Acyl-carrier protein (R04957, EC 2.3.1.179, 2.3.1.41). Catalysed by 3-oxoacyl-[acyl-carrier-protein] synthase I: CES85_2730; 3-oxoacyl-[acyl-carrier-protein] synthase II: CES85_0519, CES85_0915, CES85_0916, CES85_2999.
10. 3-Oxooctanoyl-[acp] => (3R)-3-Hydroxyoctanoyl-[acyl-carrier protein]. (3R)-3-Hydroxyoctanoyl-[acyl-carrier protein] + NADP+ <=> 3-Oxooctanoyl-[acp] + NADPH + H+ (R04536, EC 1.1.1.100). Catalysed by 3-oxoacyl-[acyl-carrier protein] reductase: CES85_0516, CES85_2553, CES85_3146, CES85_3737, CES85_3825, CES85_4182, CES85_4352, CES85_4421, CES85_4630, CES85_4721, CES85_5103, CES85_5105, CES85_5365.
11. (3R)-3-Hydroxyoctanoyl-[acyl-carrier protein] => trans-Oct-2-enoyl-[acp]. (3R)-3-Hydroxyoctanoyl-[acyl-carrier protein] <=> trans-Oct-2-enoyl-[acp] + H2O (R04537, EC 4.2.1.59). Catalysed by 3-hydroxyacyl-[acyl-carrier protein] dehydratase / trans-2-decenoyl-[acyl-carrier protein] isomerase: fabA; 3-hydroxyacyl-[acyl-carrier-protein] dehydratase: fabZ.
12. trans-Oct-2-enoyl-[acp] => Octanoyl-[acp]. Octanoyl-[acp] + NAD+ <=> trans-Oct-2-enoyl-[acp] + NADH + H+ (R04958, EC 1.3.1.9). Catalysed by enoyl-[acyl-carrier protein] reductase I: fabI2, CES85_2729. Alternatively: Octanoyl-[acp] + NADP+ <=> trans-Oct-2-enoyl-[acp] + NADPH + H+ (R04959, EC 1.3.1.10). Catalysed by enoyl-[acyl-carrier protein] reductase I: fabI2, CES85_2729.
13. Octanoyl-[acp] + Malonyl-[acyl-carrier protein] => 3-Oxodecanoyl-[acp]. Octanoyl-[acp] + Malonyl-[acyl-carrier protein] <=> 3-Oxodecanoyl-[acp] + CO2 + Acyl-carrier protein (R04960, EC 2.3.1.179, 2.3.1.41). Catalysed by 3-oxoacyl-[acyl-carrier-protein] synthase I: CES85_2730; 3-oxoacyl-[acyl-carrier-protein] synthase II: CES85_0519, CES85_0915, CES85_0916, CES85_2999.
14. 3-Oxodecanoyl-[acp] => (3R)-3-Hydroxydecanoyl-[acyl-carrier protein]. (3R)-3-Hydroxydecanoyl-[acyl-carrier protein] + NADP+ <=> 3-Oxodecanoyl-[acp] + NADPH (R04534, EC 1.1.1.100). Catalysed by 3-oxoacyl-[acyl-carrier protein] reductase: CES85_0516, CES85_2553, CES85_3146, CES85_3737, CES85_3825, CES85_4182, CES85_4352, CES85_4421, CES85_4630, CES85_4721, CES85_5103, CES85_5105, CES85_5365.
15. (3R)-3-Hydroxydecanoyl-[acyl-carrier protein] => trans-Dec-2-enoyl-[acp]. (3R)-3-Hydroxydecanoyl-[acyl-carrier protein] <=> trans-Dec-2-enoyl-[acp] + H2O (R04535, EC 4.2.1.59). Catalysed by 3-hydroxyacyl-[acyl-carrier protein] dehydratase / trans-2-decenoyl-[acyl-carrier protein] isomerase: fabA; 3-hydroxyacyl-[acyl-carrier-protein] dehydratase: fabZ.
16. trans-Dec-2-enoyl-[acp] => Decanoyl-[acp]. Decanoyl-[acp] + NAD+ <=> trans-Dec-2-enoyl-[acp] + NADH + H+ (R04961, EC 1.3.1.9). Catalysed by enoyl-[acyl-carrier protein] reductase I: fabI2, CES85_2729. Alternatively: Decanoyl-[acp] + NADP+ <=> trans-Dec-2-enoyl-[acp] + NADPH + H+ (R04962, EC 1.3.1.10). Catalysed by enoyl-[acyl-carrier protein] reductase I: fabI2, CES85_2729.
17. Decanoyl-[acp] + Malonyl-[acyl-carrier protein] => 3-Oxododecanoyl-[acp]. Decanoyl-[acp] + Malonyl-[acyl-carrier protein] <=> 3-Oxododecanoyl-[acp] + CO2 + Acyl-carrier protein (R04963, EC 2.3.1.179, 2.3.1.41). Catalysed by 3-oxoacyl-[acyl-carrier-protein] synthase I: CES85_2730; 3-oxoacyl-[acyl-carrier-protein] synthase II: CES85_0519, CES85_0915, CES85_0916, CES85_2999.
18. 3-Oxododecanoyl-[acp] => (3R)-3-Hydroxydodecanoyl-[acyl-carrier protein]. (3R)-3-Hydroxydodecanoyl-[acyl-carrier protein] + NADP+ <=> 3-Oxododecanoyl-[acp] + NADPH + H+ (R04964, EC 1.1.1.100). Catalysed by 3-oxoacyl-[acyl-carrier protein] reductase: CES85_0516, CES85_2553, CES85_3146, CES85_3737, CES85_3825, CES85_4182, CES85_4352, CES85_4421, CES85_4630, CES85_4721, CES85_5103, CES85_5105, CES85_5365.
19. (3R)-3-Hydroxydodecanoyl-[acyl-carrier protein] => trans-Dodec-2-enoyl-[acp]. (3R)-3-Hydroxydodecanoyl-[acyl-carrier protein] <=> trans-Dodec-2-enoyl-[acp] + H2O (R04965, EC 4.2.1.59). Catalysed by 3-hydroxyacyl-[acyl-carrier protein] dehydratase / trans-2-decenoyl-[acyl-carrier protein] isomerase: fabA; 3-hydroxyacyl-[acyl-carrier-protein] dehydratase: fabZ.
20. trans-Dodec-2-enoyl-[acp] => Dodecanoyl-[acyl-carrier protein]. Dodecanoyl-[acyl-carrier protein] + NAD+ <=> trans-Dodec-2-enoyl-[acp] + NADH + H+ (R04724, EC 1.3.1.9). Catalysed by enoyl-[acyl-carrier protein] reductase I: fabI2, CES85_2729. Alternatively: Dodecanoyl-[acyl-carrier protein] + NADP+ <=> trans-Dodec-2-enoyl-[acp] + NADPH + H+ (R04725, EC 1.3.1.10). Catalysed by enoyl-[acyl-carrier protein] reductase I: fabI2, CES85_2729.
21. Dodecanoyl-[acyl-carrier protein] + Malonyl-[acyl-carrier protein] => 3-Oxotetradecanoyl-[acp]. Dodecanoyl-[acyl-carrier protein] + Malonyl-[acyl-carrier protein] <=> 3-Oxotetradecanoyl-[acp] + CO2 + Acyl-carrier protein (R04726, EC 2.3.1.179, 2.3.1.41). Catalysed by 3-oxoacyl-[acyl-carrier-protein] synthase I: CES85_2730; 3-oxoacyl-[acyl-carrier-protein] synthase II: CES85_0519, CES85_0915, CES85_0916, CES85_2999.
22. 3-Oxotetradecanoyl-[acp] => (3R)-3-Hydroxytetradecanoyl-[acyl-carrier protein]. (3R)-3-Hydroxytetradecanoyl-[acyl-carrier protein] + NADP+ <=> 3-Oxotetradecanoyl-[acp] + NADPH + H+ (R04566, EC 1.1.1.100). Catalysed by 3-oxoacyl-[acyl-carrier protein] reductase: CES85_0516, CES85_2553, CES85_3146, CES85_3737, CES85_3825, CES85_4182, CES85_4352, CES85_4421, CES85_4630, CES85_4721, CES85_5103, CES85_5105, CES85_5365.
23. (3R)-3-Hydroxytetradecanoyl-[acyl-carrier protein] => trans-Tetradec-2-enoyl-[acp]. (3R)-3-Hydroxytetradecanoyl-[acyl-carrier protein] <=> trans-Tetradec-2-enoyl-[acp] + H2O (R04568, EC 4.2.1.59). Catalysed by 3-hydroxyacyl-[acyl-carrier protein] dehydratase / trans-2-decenoyl-[acyl-carrier protein] isomerase: fabA; 3-hydroxyacyl-[acyl-carrier-protein] dehydratase: fabZ.
24. trans-Tetradec-2-enoyl-[acp] => Tetradecanoyl-[acp]. Tetradecanoyl-[acp] + NAD+ <=> trans-Tetradec-2-enoyl-[acp] + NADH + H+ (R04966, EC 1.3.1.9). Catalysed by enoyl-[acyl-carrier protein] reductase I: fabI2, CES85_2729. Alternatively: Tetradecanoyl-[acp] + NADP+ <=> trans-Tetradec-2-enoyl-[acp] + NADPH + H+ (R04967, EC 1.3.1.10). Catalysed by enoyl-[acyl-carrier protein] reductase I: fabI2, CES85_2729.
25. Tetradecanoyl-[acp] + Malonyl-[acyl-carrier protein] => 3-Oxohexadecanoyl-[acp]. Tetradecanoyl-[acp] + Malonyl-[acyl-carrier protein] <=> 3-Oxohexadecanoyl-[acp] + CO2 + Acyl-carrier protein (R04968, EC 2.3.1.179, 2.3.1.41). Catalysed by 3-oxoacyl-[acyl-carrier-protein] synthase I: CES85_2730; 3-oxoacyl-[acyl-carrier-protein] synthase II: CES85_0519, CES85_0915, CES85_0916, CES85_2999.
26. 3-Oxohexadecanoyl-[acp] => (3R)-3-Hydroxypalmitoyl-[acyl-carrier protein]. (3R)-3-Hydroxypalmitoyl-[acyl-carrier protein] + NADP+ <=> 3-Oxohexadecanoyl-[acp] + NADPH + H+ (R04543, EC 1.1.1.100). Catalysed by 3-oxoacyl-[acyl-carrier protein] reductase: CES85_0516, CES85_2553, CES85_3146, CES85_3737, CES85_3825, CES85_4182, CES85_4352, CES85_4421, CES85_4630, CES85_4721, CES85_5103, CES85_5105, CES85_5365.
27. (3R)-3-Hydroxypalmitoyl-[acyl-carrier protein] => trans-Hexadec-2-enoyl-[acp]. (3R)-3-Hydroxypalmitoyl-[acyl-carrier protein] <=> trans-Hexadec-2-enoyl-[acp] + H2O (R04544, EC 4.2.1.59). Catalysed by 3-hydroxyacyl-[acyl-carrier protein] dehydratase / trans-2-decenoyl-[acyl-carrier protein] isomerase: fabA; 3-hydroxyacyl-[acyl-carrier-protein] dehydratase: fabZ.
28. trans-Hexadec-2-enoyl-[acp] => Hexadecanoyl-[acp]. Hexadecanoyl-[acp] + NAD+ <=> trans-Hexadec-2-enoyl-[acp] + NADH + H+ (R04969, EC 1.3.1.9). Catalysed by enoyl-[acyl-carrier protein] reductase I: fabI2, CES85_2729. Alternatively: Hexadecanoyl-[acp] + NADP+ <=> trans-Hexadec-2-enoyl-[acp] + NADPH + H+ (R04970, EC 1.3.1.10). Catalysed by enoyl-[acyl-carrier protein] reductase I: fabI2, CES85_2729.

## Fatty acid biosynthesis, initiation (module M00082, complete in this genome)
1. Acetyl-CoA => Malonyl-CoA. ATP + Acetyl-CoA + HCO3- <=> ADP + Orthophosphate + Malonyl-CoA (R00742, EC 6.4.1.2). Catalysed by acetyl-CoA carboxylase, biotin carboxylase subunit: accC (CES85_0977); acetyl-CoA carboxylase carboxyl transferase subunit alpha: accA (CES85_2542); acetyl-CoA carboxylase carboxyl transferase subunit beta: accD (CES85_2651); acetyl-CoA carboxylase biotin carboxyl carrier protein: accB (CES85_0978); acetyl-CoA/propionyl-CoA/long-chain acyl-CoA carboxylase, biotin carboxylase, biotin carboxyl carrier protein: CES85_3332.
2. Malonyl-CoA => Malonyl-[acyl-carrier protein]. Malonyl-CoA + Acyl-carrier protein <=> CoA + Malonyl-[acyl-carrier protein] (R01626, EC 2.3.1.39). Catalysed by [acyl-carrier-protein] S-malonyltransferase: fabD (CES85_0515).
3. From the substrate of step 1: Acetyl-CoA => Acetyl-[acyl-carrier protein]. Reaction R01624. No gene is listed for this step.
4. Acetyl-[acyl-carrier protein] + Malonyl-[acyl-carrier protein] => Acetoacetyl-[acp]. Reaction R04355 (CES85_2730, CES85_0519, CES85_0915, CES85_0916, CES85_2999), as in step 1 of module M00083.
- Alternative to steps 3-4: Acetyl-CoA + Malonyl-[acyl-carrier protein] => Acetoacetyl-[acp]. Acetyl-CoA + Malonyl-[acyl-carrier protein] <=> Acetoacetyl-[acp] + CoA + CO2 (R10707, EC 2.3.1.180). Catalysed by 3-oxoacyl-[acyl-carrier-protein] synthase III: fabH (CES85_0811), CES85_2849.

## Further reactions
- trans-Hexadec-2-enoyl-CoA <=> (S)-3-Hydroxyhexadecanoyl-CoA. (S)-3-Hydroxyhexadecanoyl-CoA <=> trans-Hexadec-2-enoyl-CoA + H2O (R04738, EC 4.2.1.17). Catalysed by enoyl-CoA hydratase: CES85_2745, CES85_5783; 3-hydroxyacyl-CoA dehydrogenase / enoyl-CoA hydratase / 3-hydroxybutyryl-CoA epimerase: CES85_4445.
- (S)-3-Hydroxyhexadecanoyl-CoA <=> 3-Oxopalmitoyl-CoA. (S)-3-Hydroxyhexadecanoyl-CoA + NAD+ <=> 3-Oxopalmitoyl-CoA + NADH + H+ (R04737, EC 1.1.1.35). Catalysed by 3-hydroxyacyl-CoA dehydrogenase / enoyl-CoA hydratase / 3-hydroxybutyryl-CoA epimerase: CES85_4445.
- trans-Tetradec-2-enoyl-CoA <=> (S)-3-Hydroxytetradecanoyl-CoA. (S)-3-Hydroxytetradecanoyl-CoA <=> trans-Tetradec-2-enoyl-CoA + H2O (R04740, EC 4.2.1.17). Catalysed by enoyl-CoA hydratase: CES85_2745, CES85_5783; 3-hydroxyacyl-CoA dehydrogenase / enoyl-CoA hydratase / 3-hydroxybutyryl-CoA epimerase: CES85_4445.
- (S)-3-Hydroxytetradecanoyl-CoA <=> 3-Oxotetradecanoyl-CoA. (S)-3-Hydroxytetradecanoyl-CoA + NAD+ <=> 3-Oxotetradecanoyl-CoA + NADH (R04739, EC 1.1.1.35). Catalysed by 3-hydroxyacyl-CoA dehydrogenase / enoyl-CoA hydratase / 3-hydroxybutyryl-CoA epimerase: CES85_4445.
- 2-trans-Dodecenoyl-CoA <=> (S)-3-Hydroxydodecanoyl-CoA. (S)-3-Hydroxydodecanoyl-CoA <=> 2-trans-Dodecenoyl-CoA + H2O (R04170, EC 4.2.1.17). Catalysed by enoyl-CoA hydratase: CES85_2745, CES85_5783; 3-hydroxyacyl-CoA dehydrogenase / enoyl-CoA hydratase / 3-hydroxybutyryl-CoA epimerase: CES85_4445.
- (S)-3-Hydroxydodecanoyl-CoA <=> 3-Oxododecanoyl-CoA. (S)-3-Hydroxydodecanoyl-CoA + NAD+ <=> 3-Oxododecanoyl-CoA + NADH + H+ (R04741, EC 1.1.1.35). Catalysed by 3-hydroxyacyl-CoA dehydrogenase / enoyl-CoA hydratase / 3-hydroxybutyryl-CoA epimerase: CES85_4445.
- trans-Dec-2-enoyl-CoA <=> (S)-Hydroxydecanoyl-CoA. (S)-Hydroxydecanoyl-CoA <=> trans-Dec-2-enoyl-CoA + H2O (R04744, EC 4.2.1.17). Catalysed by enoyl-CoA hydratase: CES85_2745, CES85_5783; 3-hydroxyacyl-CoA dehydrogenase / enoyl-CoA hydratase / 3-hydroxybutyryl-CoA epimerase: CES85_4445.
- trans-Oct-2-enoyl-CoA <=> (S)-3-Hydroxyoctanoyl-CoA. (S)-3-Hydroxyoctanoyl-CoA <=> trans-Oct-2-enoyl-CoA + H2O (R04746, EC 4.2.1.17). Catalysed by enoyl-CoA hydratase: CES85_2745, CES85_5783; 3-hydroxyacyl-CoA dehydrogenase / enoyl-CoA hydratase / 3-hydroxybutyryl-CoA epimerase: CES85_4445.
- (S)-3-Hydroxyoctanoyl-CoA <=> 3-Oxooctanoyl-CoA. (S)-3-Hydroxyoctanoyl-CoA + NAD+ <=> 3-Oxooctanoyl-CoA + NADH + H+ (R04745, EC 1.1.1.35). Catalysed by 3-hydroxyacyl-CoA dehydrogenase / enoyl-CoA hydratase / 3-hydroxybutyryl-CoA epimerase: CES85_4445.
- trans-Hex-2-enoyl-CoA <=> (S)-Hydroxyhexanoyl-CoA. (S)-Hydroxyhexanoyl-CoA <=> trans-Hex-2-enoyl-CoA + H2O (R04749, EC 4.2.1.17). Catalysed by enoyl-CoA hydratase: CES85_2745, CES85_5783; 3-hydroxyacyl-CoA dehydrogenase / enoyl-CoA hydratase / 3-hydroxybutyryl-CoA epimerase: CES85_4445.
- (S)-Hydroxyhexanoyl-CoA <=> 3-Oxohexanoyl-CoA. (S)-Hydroxyhexanoyl-CoA + NAD+ <=> 3-Oxohexanoyl-CoA + NADH + H+ (R04748, EC 1.1.1.35). Catalysed by 3-hydroxyacyl-CoA dehydrogenase / enoyl-CoA hydratase / 3-hydroxybutyryl-CoA epimerase: CES85_4445.
- 3-Oxohexanoyl-CoA <=> Butanoyl-CoA + Acetyl-CoA. Acetyl-CoA + Butanoyl-CoA <=> CoA + 3-Oxohexanoyl-CoA (R01177, EC 2.3.1.9). Catalysed by acetyl-CoA C-acetyltransferase: CES85_1901, CES85_2157, CES85_3528, CES85_4446, CES85_5655, CES85_5682, thlA (CES85_5708).
- Crotonoyl-CoA <=> (S)-3-Hydroxybutanoyl-CoA. (S)-3-Hydroxybutanoyl-CoA <=> Crotonoyl-CoA + H2O (R03026, EC 4.2.1.17). Catalysed by enoyl-CoA hydratase: CES85_2745, CES85_5783; 3-hydroxyacyl-CoA dehydrogenase / enoyl-CoA hydratase / 3-hydroxybutyryl-CoA epimerase: CES85_4445.
- (S)-3-Hydroxybutanoyl-CoA <=> Acetoacetyl-CoA. (S)-3-Hydroxybutanoyl-CoA + NAD+ <=> Acetoacetyl-CoA + NADH + H+ (R01975, EC 1.1.1.35). Catalysed by 3-hydroxyacyl-CoA dehydrogenase / enoyl-CoA hydratase / 3-hydroxybutyryl-CoA epimerase: CES85_4445.
- Acetoacetyl-CoA <=> Acetyl-CoA. 2 Acetyl-CoA <=> CoA + Acetoacetyl-CoA (R00238, EC 2.3.1.9). Catalysed by acetyl-CoA C-acetyltransferase: CES85_1901, CES85_2157, CES85_3528, CES85_4446, CES85_5655, CES85_5682, thlA.
- Hexadecanoic acid => Palmitoyl-CoA. ATP + Hexadecanoic acid + CoA <=> AMP + Palmitoyl-CoA + Diphosphate (R01280, EC 6.2.1.3). Catalysed by long-chain-fatty-acid---CoA ligase: CES85_0317.
- Hexadecanoyl-[acp] => 3-Oxostearoyl-[acp]. Hexadecanoyl-[acp] + Malonyl-[acyl-carrier protein] <=> 3-Oxostearoyl-[acp] + Acyl-carrier protein + CO2 (R07762, EC 2.3.1.179, 2.3.1.41). Catalysed by 3-oxoacyl-[acyl-carrier-protein] synthase I: CES85_2730; 3-oxoacyl-[acyl-carrier-protein] synthase II: CES85_0519, CES85_0915, CES85_0916, CES85_2999.
- 3-Oxostearoyl-[acp] => (3R)-3-Hydroxyoctadecanoyl-[acyl-carrier protein]. 3-Oxostearoyl-[acp] + NADPH + H+ <=> (3R)-3-Hydroxyoctadecanoyl-[acyl-carrier protein] + NADP+ (R07763, EC 1.1.1.100). Catalysed by 3-oxoacyl-[acyl-carrier protein] reductase: CES85_0516, CES85_2553, CES85_3146, CES85_3737, CES85_3825, CES85_4182, CES85_4352, CES85_4421, CES85_4630, CES85_4721, CES85_5103, CES85_5105, CES85_5365.
- (3R)-3-Hydroxyoctadecanoyl-[acyl-carrier protein] => (2E)-Octadecenoyl-[acp]. (3R)-3-Hydroxyoctadecanoyl-[acyl-carrier protein] <=> (2E)-Octadecenoyl-[acp] + H2O (R07764, EC 2.3.1.-, 4.2.1.-). Catalysed by 3-hydroxyacyl-[acyl-carrier-protein] dehydratase: fabZ.
- (2E)-Octadecenoyl-[acp] => Octadecanoyl-[acyl-carrier protein]. (2E)-Octadecenoyl-[acp] + NADH + H+ <=> Octadecanoyl-[acyl-carrier protein] + NAD+ (R07765, EC 1.3.1.9). Catalysed by enoyl-[acyl-carrier protein] reductase I: fabI2, CES85_2729.

## Modules complete in this genome
- beta-Oxidation, acyl-CoA synthesis (M00086)
- Fatty acid biosynthesis, initiation (M00082)
- Fatty acid biosynthesis, elongation (M00083)
